Clostridium difficile R20291 (klfurtado/2024_Cdiff_Mucus_Paper): Thiamine metabolism
Organism: Clostridioides difficile R20291
4 reactions and 3 genes.
The model file names no subsystems; reactions are grouped by the subsystem or pathway that their identifiers have in BiGG, VMH, KEGG or MetaCyc, so a group may be only a fragment of its pathway.

1. ATP:4-amino-2-methyl-5-phosphomethylpyrimidine phosphotransferase, EC 2.7.4.7
   ATP + H+ + 4-Amino-5-phosphomethyl-2-methylpyrimidine -> ADP + 4-Amino-2-methyl-5-diphosphomethylpyrimidine  (cytosol)
   Genes: 645463.3.peg.1601

2. 2-methyl-4-amino-5-hydroxymethylpyrimidine-diphosphate:4-methyl-5-(2-phosphoethyl)-thiazole 2-methyl-4-aminopyridine-5-methenyltransferase, EC 2.5.1.3
   4-Methyl-5--2-phosphoethyl-thiazole + 4-Amino-2-methyl-5-diphosphomethylpyrimidine -> PPi + Thiamine phosphate  (cytosol)
   Genes: 645463.3.peg.1603

3. thiamin monophosphate phosphohydrolase, EC 3.1.3.-, 3.1.3.100, 3.1.3.2
   H2O + Thiamine phosphate -> Phosphate + Thiamin  (cytosol)

4. 1-Deoxy-D-xylulose-5-phosphate pyruvate-lyase (carboxylating), EC 2.2.1.7
   Pyruvate + H+ + Glyceraldehyde3-phosphate -> CO2 + 1-deoxy-D-xylulose5-phosphate  (cytosol)
   Genes: 645463.3.peg.1112